One subsystem of SRR22360836_bin.7 (ParkinsonLab/Chicken_microbiome), a genome-scale metabolic model of an organism or community that the file does not name: 3 reactions and 1 gene.

- H+ + NADH + Maleylacetate → NAD + 3-Oxoadipate in the cytosol. 3-oxoadipate:NAD+ oxidoreductase (EC 1.3.1.32), encoded by k141_30566_2857_1433. KEGG R02988; MetaNetX MNXR107871.
- H+ + NADPH + Maleylacetate → NADP + 3-Oxoadipate in the cytosol. 3-oxoadipate:NADP+ oxidoreductase (EC 1.3.1.32), encoded by k141_30566_2857_1433. KEGG R02989; MetaNetX MNXR107872.
- H+ + NADH + 5-Methylmaleylacetate → NAD + 2-Methyl-3-oxoadipate in the cytosol. maleylacetate reductase (EC 1.3.1.32), encoded by k141_30566_2857_1433.

Subsystem: 4-nitrophenol degradation II